Organism: Bos taurus
Category: Metabolic

## Description
A triglyceride (TG, triacylglycerol, TAG, or triacylglyceride) is an ester derived from glycerol and three fatty acids. Triglycerides are the main constituents of body fat in humans and other animals, as well as vegetable fat. They are also present in the blood to enable the bidirectional transference of adipose fat and blood glucose from the liver, and are a major component of human skin oils (Wikipedia). De novo biosynthesis of triglycerides is also known as the phosphatidic acid pathway, and it is mainly associated with the liver and adipose tissue. All membrane-localized enzymes are coloured dark green in the image. First, dihydroxyacetone phosphate (or glycerone phosphate) from glycolysis is used by the cytosolic enzyme glycerol-3-phosphate dehydrogenase [NAD(+)] to synthesize sn-glycerol 3-phosphate. Second, the mitochondrial outer membrane enzyme glycerol-3-phosphate acyltransferase esterifies an acyl-group to the sn-1 position of sn-glycerol 3-phosphate to form 1-acyl-sn-glycerol 3-phosphate (lysophosphatidic acid or LPA). The next three steps are localized to the endoplasmic reticulum membrane. The enzyme 1-acyl-sn-glycerol-3-phosphate acyltransferase converts LPA into phosphatidic acid (1,2-diacyl-sn-glycerol 3-phosphate) by esterifying an acyl-group to the sn-2 position of the glycerol backbone. Next, magnesium-dependent phosphatidate phosphatase catalyzes the conversion of phosphatidic acid into diacylglycerol. Last, the enzyme diacylglycerol O-acyltransferase synthesizes triacylglycerol from diacylglycerol and a fatty acyl-CoA.

## Reactions and transport
1. NADH + Dihydroxyacetone phosphate + Hydrogen Ion => NAD + Glycerol 3-phosphate; catalysed by Glycerol-3-phosphate dehydrogenase [NAD(+)], cytoplasmic (GPD1)
2. Isoheneicosanoyl-CoA + Glycerol 3-phosphate => Coenzyme A + LPA(i-21:0/0:0); catalysed by Dihydroxyacetone phosphate acyltransferase (GNPAT)
3. Transport: LPA(i-21:0/0:0) [Mitochondrial Outer Membrane] => LPA(i-21:0/0:0) [Endoplasmic Reticulum Membrane]
4. Isopentadecanoyl-CoA + LPA(i-21:0/0:0) => Coenzyme A + PA(i-21:0/i-15:0); catalysed by 1-acyl-sn-glycerol-3-phosphate acyltransferase alpha (AGPAT1)
5. PA(i-21:0/i-15:0) + Water => DG(i-21:0/i-15:0/0:0) + Phosphate; catalysed by Lipin 1 (LPIN1)
6. Isooctadecanoyl-CoA + DG(i-21:0/i-15:0/0:0) => Coenzyme A + TG(i-21:0/i-15:0/i-18:0); catalysed by Diacylglycerol O-acyltransferase 1 (DGAT1)

## Linked pathways
Glycolysis via Dihydroxyacetone phosphate

## Proteins
Glycerol-3-phosphate dehydrogenase [NAD(+)], cytoplasmic (GPD1, Q5EA88); Dihydroxyacetone phosphate acyltransferase (GNPAT, A4IF87); Lipin 1 (LPIN1, E1BPE8); Diacylglycerol O-acyltransferase 1 (DGAT1, Q8MK44); 1-acyl-sn-glycerol-3-phosphate acyltransferase alpha (AGPAT1, Q95JH2)

## Metabolites
Coenzyme A; DG(i-21:0/i-15:0/0:0); Dihydroxyacetone phosphate; Glycerol 3-phosphate; Hydrogen Ion; Isoheneicosanoyl-CoA; Isooctadecanoyl-CoA; Isopentadecanoyl-CoA; LPA(i-21:0/0:0); NAD; NADH; PA(i-21:0/i-15:0); Phosphate; TG(i-21:0/i-15:0/i-18:0); Water

Pathway: De Novo Triacylglycerol Biosynthesis TG(i-21:0/i-15:0/i-18:0) (SMP0111448, PW112491)